One subsystem of 1095770.3 (emmamglass/ProbioticsAndWomensHealth), a genome-scale metabolic model of Peptoniphilus timonensis JC401: 8 reactions and 6 genes.
The model file names no subsystems; reactions are grouped by the subsystem or pathway that their identifiers have in BiGG, VMH, KEGG or MetaCyc, so a group may be only a fragment of its pathway.
The model names genes by KEGG entries, such as phar:NCTC13077_00385. These are probably homologs, not this organism's own genes.

reaction | equation | compartment | EC | gene rule | PMID
UDP-N-acetylmuramate:NADP+ oxidoreductase | NADP + UDP-MurNAc <-> NADPH + UDP-N-acetylglucosamine enolpyruvate + H+ | cytosol | 1.1.1.158, 1.3.1.98 | phar:NCTC13077_00385 | -
UDP-N-acetylmuramate:NADP+ oxidoreductase | NAD + UDP-MurNAc <-> NADH + H+ + UDP-N-acetylglucosamine enolpyruvate | cytosol | 1.1.1.158, 1.3.1.98 | phar:NCTC13077_00385 | -
Phosphoglucosamine Mutase | D-Glucosamine phosphate <-> D-Glucosamine1-phosphate | cytosol | 5.4.2.10 | phar:NCTC13077_00557 | -
Glucosamine-1-Phosphate N-Acetyltransferase | Acetyl-CoA + D-Glucosamine1-phosphate -> CoA + H+ + N-Acetyl-D-glucosamine1-phosphate | cytosol | 2.3.1.157 | phar:NCTC13077_01218 | -
Udp-N-Acetylglucosamine Diphosphorylase | N-Acetyl-D-glucosamine1-phosphate + UTP <-> PPi + UDP-N-acetylglucosamine | cytosol | 2.7.7.23 | phar:NCTC13077_01218 | -
Phosphoenolpyruvate:Udp-N-Acetyl-D-Glucosamine 1-Carboxyvinyl-Transferase | UDP-N-acetylglucosamine + Phosphoenolpyruvate -> UDP-N-acetylglucosamine enolpyruvate + Phosphate | cytosol | 2.5.1.7 | phar:NCTC13077_01541 | -
UDP-N-acetyl-D-glucosamine 2-epimerase | UDP-N-acetylglucosamine <-> UDP-N-acetyl-D-mannosamine | cytosol | 5.1.3.14 | phar:NCTC13077_00444 | -
N-Acetylneuraminate pyruvate-lyase (N-acetyl-D-mannosamine-forming) | 5-acetamido-3,5-dideoxy-D-glycero-beta-D-galacto-non-2-ulopyranosonate <-> N-Acetyl-D-mannosamine + Pyruvate | cytosol | 4.1.3.3 | cbut:ATN24_15415 | -

Genes: phar:NCTC13077_00385, phar:NCTC13077_00557, phar:NCTC13077_01218, phar:NCTC13077_01541, cbut:ATN24_15415, phar:NCTC13077_00444

Subsystem: Amino sugar and nucleotide sugar metabolism